Glutamate metabolism in Escherichia coli PA48
Subsystem of AGORA2 Escherichia coli PA48, a genome-scale metabolic model of Escherichia coli PA48, version 2.01. It holds 10 reactions and 17 genes.

reaction | equation | compartment | EC | gene rule | PMID
glutamate racemase | D-Glutamate <-> L-glutamate | cytosol | 5.1.1.3 | 1005513.3.5213.peg | -
4-aminobutyrate transaminase | 4-Aminobutanoate + 2-Oxoglutarate <-> L-glutamate + Succinic semialdehyde | cytosol | 2.6.1.19 | BC52_RS09710 or BC52_RS16615 | -
L-Alanine Transaminase | 2-Oxoglutarate + L-alanine <-> L-glutamate + Pyruvate | cytosol | 2.6.1.2 | 1005513.3.2681.peg | -
Glutamine Synthetase | ATP + L-glutamate + Ammonium -> ADP + L-glutamine + H+ + phosphate | cytosol | 6.3.1.2 | 1005513.3.4311_18.peg | -
glutaminase | L-glutamine + H2O -> L-glutamate + Ammonium | cytosol | 1.4.1.13, 1.4.7.1, 3.5.1.2, 3.5.1.38, 4.3.3.6, 6.3.4.2, 6.3.5.2, 6.3.5.4, 6.3.5.5 | 1005513.3.1775.peg or 1005513.3.482.peg | -
Glutamate Decarboxylase | L-glutamate + H+ -> 4-Aminobutanoate + CO2 | cytosol | 4.1.1.15 | BC52_RS15920 or BC52_RS05625 or BC52_RS00655 or BC52_RS15925 | -
L-Glutamate:NADP+ oxidoreductase (transaminating) | 2 L-glutamate + NADP+ <-> 2-Oxoglutarate + L-glutamine + H+ + NADPH | cytosol | 1.4.1.13 | BC52_RS06965 and (BC52_RS06960 or BC52_RS09840) | -
glutamate synthase (NADH2) | 2-Oxoglutarate + L-glutamine + H+ + NADH -> 2 L-glutamate + NAD+ | cytosol | 1.4.1.13 | 1005513.3.3701_1.peg or 1005513.3.3702_2.peg | -
1-pyrroline-5-carboxylate dehydrogenase | 1-Pyrroline-5-carboxylate + 2 H2O + NAD+ -> L-glutamate + H+ + NADH | cytosol | 1.5.1.12 | BC52_RS18980 | -
1-pyrroline-5-carboxylate dehydrogenase | L-Glutamate 5-semialdehyde + H2O + NAD+ -> L-glutamate + 2 H+ + NADH | cytosol | 1.5.1.12 | BC52_RS18980 | -